One subsystem of LR_RA (itsamit/BovineGut), a genome-scale metabolic model of an organism or community that the file does not name: 39 reactions and 42 genes.
The model file names no subsystems; reactions are grouped by the subsystem or pathway that their identifiers have in BiGG, VMH, KEGG or MetaCyc, so a group may be only a fragment of its pathway.

1. ATP:L-aspartate 4-phosphotransferase, EC 2.7.2.4
   ATP + L-Aspartate <-> 4-Phospho-L-aspartate + ADP  (c0ra)
   Genes: fig|6666666.1104744.peg.3366 or fig|6666666.1104744.peg.2253

2. L-Aspartate-4-semialdehyde:NADP+ oxidoreductase (phosphorylating), EC 1.2.1.11
   NADPH + H+ + 4-Phospho-L-aspartate -> NADP + Phosphate + L-Aspartate4-semialdehyde  (c0ra)
   Genes: fig|6666666.1104744.peg.2404 or fig|6666666.1104744.peg.2404

3. L-Homoserine:NAD+ oxidoreductase, EC 1.1.1.3
   L-Homoserine + NAD <-> L-Aspartate4-semialdehyde + NADH + H+  (c0ra)
   Genes: fig|6666666.1104744.peg.3414 or fig|6666666.1104744.peg.3366 or fig|6666666.1104744.peg.3414 or fig|6666666.1104744.peg.3366

4. L-Homoserine:NADP+ oxidoreductase, EC 1.1.1.3
   NADP + L-Homoserine <-> NADPH + H+ + L-Aspartate4-semialdehyde  (c0ra)
   Genes: fig|6666666.1104744.peg.3366 or fig|6666666.1104744.peg.3414 or fig|6666666.1104744.peg.3414 or fig|6666666.1104744.peg.3366

5. ATP:(R)-glycerate 3-phosphotransferase, EC 2.7.1.31
   Glycerate + ATP <-> 3-Phosphoglycerate + ADP + H+  (c0ra)
   Genes: fig|6666666.1104744.peg.797 or fig|6666666.1104744.peg.3453

6. 3-Phospho-D-glycerate:NAD+ 2-oxidoreductase, EC 1.1.1.95
   NAD + 3-Phosphoglycerate <-> 3-Phosphonooxypyruvate + NADH + H+  (c0ra)
   Genes: fig|6666666.1104744.peg.3312 or fig|6666666.1104744.peg.1113

7. 3-Phosphoserine:2-oxoglutarate aminotransferase, EC 2.6.1.52
   2-Oxoglutarate + phosphoserine <-> L-Glutamate + 3-Phosphonooxypyruvate  (c0ra)
   Genes: fig|6666666.1104744.peg.1111

8. ATP:L-homoserine O-phosphotransferase, EC 2.7.1.39
   ATP + L-Homoserine <-> O-Phospho-L-homoserine + ADP + H+  (c0ra)
   Genes: fig|6666666.1104744.peg.1937 or fig|6666666.1104744.peg.265

9. O phospho L homoserine phosphate lyase adding waterL threonine forming, EC 4.2.3.1, 4.2.99.2
   H2O + O-Phospho-L-homoserine -> Phosphate + L-Threonine  (c0ra)
   Genes: fig|6666666.1104744.peg.4050

10. L threonine ammonia lyase 2 oxobutanoate forming, EC 4.3.1.19
   L-Threonine -> 2-Oxobutyrate + NH3  (c0ra)
   Genes: fig|6666666.1104744.peg.3281

11. L-Arginine:glycine amidinotransferase, EC 2.1.4.1
   Glycine + L-Arginine <-> Glycocyamine + Ornithine  (c0ra)
   Genes: fig|6666666.1104744.peg.1749

12. O phospho L serine phosphohydrolase, EC 3.1.3.3
   phosphoserine + H2O -> Phosphate + L-Serine  (c0ra)
   Genes: fig|6666666.1104744.peg.1937

13. 5,10-Methylenetetrahydrofolate:glycine hydroxymethyltransferase, EC 2.1.2.1
   H2O + Glycine + 5-10-Methylenetetrahydrofolate <-> Tetrahydrofolate + L-Serine  (c0ra)
   Genes: fig|6666666.1104744.peg.2215

14. L serine hydro lyase adding hydrogen sulfide L cysteine forming, EC 4.2.1.22
   L-Serine + H+ + H2S <-> H2O + L-Cysteine  (c0ra)
   Genes: fig|6666666.1104744.peg.2628

15. L serine hydro lyase adding 1 C indol 3 ylglycerol 3 phosphate L tryptophan and glyceraldehyde 3 phosphate forming, EC 4.2.1.20
   L-Serine + Indoleglycerol phosphate -> H2O + L-Tryptophan + Glyceraldehyde3-phosphate  (c0ra)
   Genes: (fig|6666666.1104744.peg.1862) and (fig|6666666.1104744.peg.1863)

16. L-serine hydro-lyase (adding homocysteine; L-cystathionine-forming), EC 4.2.1.22
   L-Serine + Homocysteine <-> (2R)-2-azaniumyl-4-{[(2R)-2-azaniumyl-2-carboxylatoethyl]sulfanyl}butanoate  (c0ra)

17. S aminomethyldihydrolipoylprotein 6S tetrahydrofolate aminomethyltransferase ammonia forming, EC 2.1.2.10
   S-Aminomethyldihydrolipoylprotein + Tetrahydrofolate -> Dihydrolipolprotein + NH3 + 5-10-Methylenetetrahydrofolate  (c0ra)
   Genes: fig|6666666.1104744.peg.285

18. rxn12191, EC 1.1.1.-, 1.1.1.1
   Choline + NADP <-> Betaine aldehyde + NADPH + H+  (c0ra)
   Genes: fig|6666666.1104744.peg.3437 or fig|6666666.1104744.peg.3371 or fig|6666666.1104744.peg.3680

19. choline dehydrogenase, EC 1.1.1.1
   NAD + Choline <-> NADH + H+ + Betaine aldehyde  (c0ra)
   Genes: fig|6666666.1104744.peg.3437 or fig|6666666.1104744.peg.3371 or fig|6666666.1104744.peg.3680

20. L cystathionine cysteine lyase deaminating 2 oxobutanoate forming, EC 4.4.1.1
   H2O + Cystathionine -> NH3 + L-Cysteine + 2-Oxobutyrate  (c0ra)
   Genes: fig|6666666.1104744.peg.2629

21. Succinyl-CoA:glycine C-succinyl-transferase(decarboxylating), EC 2.3.1.37
   Glycine + Succinyl-CoA -> 5-Aminolevulinate + CO2 + CoA  (c0ra)

22. ATP:L-aspartate 4-phosphotransferase, EC 2.7.2.4
   ATP + L-Aspartate <-> 4-Phospho-L-aspartate + ADP  (c0lr)
   Genes: fig|6666666.1104740.peg.37 or fig|6666666.1104740.peg.297

23. L-Aspartate-4-semialdehyde:NADP+ oxidoreductase (phosphorylating), EC 1.2.1.11
   NADPH + H+ + 4-Phospho-L-aspartate -> NADP + Phosphate + L-Aspartate4-semialdehyde  (c0lr)
   Genes: fig|6666666.1104740.peg.1033 or fig|6666666.1104740.peg.1033

24. L-Homoserine:NAD+ oxidoreductase, EC 1.1.1.3
   L-Homoserine + NAD <-> L-Aspartate4-semialdehyde + NADH + H+  (c0lr)
   Genes: fig|6666666.1104740.peg.1367 or fig|6666666.1104740.peg.1367

25. L-Homoserine:NADP+ oxidoreductase, EC 1.1.1.3
   NADP + L-Homoserine <-> NADPH + H+ + L-Aspartate4-semialdehyde  (c0lr)
   Genes: fig|6666666.1104740.peg.1367 or fig|6666666.1104740.peg.1367

26. ATP:(R)-glycerate 3-phosphotransferase, EC 2.7.1.31
   Glycerate + ATP <-> 3-Phosphoglycerate + ADP + H+  (c0lr)
   Genes: fig|6666666.1104740.peg.1442 or fig|6666666.1104740.peg.718 or fig|6666666.1104740.peg.2130 or fig|6666666.1104740.peg.552

27. 3-Phospho-D-glycerate:NAD+ 2-oxidoreductase, EC 1.1.1.95
   NAD + 3-Phosphoglycerate <-> 3-Phosphonooxypyruvate + NADH + H+  (c0lr)
   Genes: fig|6666666.1104740.peg.1794 or fig|6666666.1104740.peg.153

28. 3-Phosphoserine:2-oxoglutarate aminotransferase, EC 2.6.1.52
   phosphoserine + 2-Oxoglutarate <-> L-Glutamate + 3-Phosphonooxypyruvate  (c0lr)
   Genes: fig|6666666.1104740.peg.154

29. ATP:L-homoserine O-phosphotransferase, EC 2.7.1.39
   ATP + L-Homoserine <-> O-Phospho-L-homoserine + ADP + H+  (c0lr)
   Genes: fig|6666666.1104740.peg.1368

30. O phospho L homoserine phosphate lyase adding waterL threonine forming, EC 4.2.3.1, 4.2.99.2
   H2O + O-Phospho-L-homoserine -> Phosphate + L-Threonine  (c0lr)
   Genes: fig|6666666.1104740.peg.1366

31. L-threonine acetaldehyde-lyase (glycine-forming), EC 4.1.2.5
   L-Threonine <-> Glycine + Acetaldehyde  (c0lr)

32. Succinyl-CoA:glycine C-succinyl-transferase(decarboxylating), EC 2.3.1.37
   Glycine + H+ + Succinyl-CoA -> CoA + CO2 + 5-Aminolevulinate  (c0lr)

33. 5,10-Methylenetetrahydrofolate:glycine hydroxymethyltransferase, EC 2.1.2.1
   H2O + Glycine + 5-10-Methylenetetrahydrofolate <-> L-Serine + Tetrahydrofolate  (c0lr)

34. L-serine ammonia-lyase, EC 4.2.1.13, 4.3.1.17, 4.3.1.19
   L-Serine -> NH3 + Pyruvate  (c0lr)
   Genes: (fig|6666666.1104740.peg.2065) and (fig|6666666.1104740.peg.2066)

35. L-serine hydro-lyase [adding 1-C-(indol-3-yl)glycerol 3-phosphate; L-tryptophan and glyceraldehyde-3-phosphate-forming], EC 4.2.1.20
   L-Serine + Indoleglycerol phosphate <-> H2O + L-Tryptophan + Glyceraldehyde3-phosphate  (c0lr)

36. S aminomethyldihydrolipoylprotein 6S tetrahydrofolate aminomethyltransferase ammonia forming, EC 2.1.2.10
   S-Aminomethyldihydrolipoylprotein + Tetrahydrofolate -> Dihydrolipolprotein + NH3 + 5-10-Methylenetetrahydrofolate  (c0lr)
   Genes: fig|6666666.1104740.peg.1015

37. rxn12191, EC 1.1.1.-, 1.1.1.1
   NADP + Choline <-> Betaine aldehyde + NADPH + H+  (c0lr)
   Genes: fig|6666666.1104740.peg.1872 or fig|6666666.1104740.peg.721 or fig|6666666.1104740.peg.1532

38. choline dehydrogenase, EC 1.1.1.1
   NAD + Choline <-> NADH + H+ + Betaine aldehyde  (c0lr)
   Genes: fig|6666666.1104740.peg.1532 or fig|6666666.1104740.peg.1872 or fig|6666666.1104740.peg.721

39. L-cystathionine cysteine-lyase (deaminating; 2-oxobutanoate-forming), EC 4.4.1.1
   Cystathionine + H2O <-> NH3 + L-Cysteine + 2-Oxobutyrate  (c0lr)

Subsystem: Glycine, serine and threonine metabolism